# Cardiolipin Biosynthesis CL(18:1(9Z)/18:4(6Z,9Z,12Z,15Z)/16:1(9Z)/18:1(9Z)) (SMP0653415)

Organism: Rattus norvegicus
Category: Metabolite Pathway / Metabolic
Propagated by homology from SMP0214977

## Summary
Cardiolipin (CL) is an important component of the inner mitochondrial membrane where it constitutes about 20% of the total lipid composition. It is essential for the optimal function of numerous enzymes that are involved in mitochondrial energy metabolism (Wikipedia). Cardiolipin biosynthesis occurs mainly in the mitochondria, but there also exists an alternative synthesis route for CDP-diacylglycerol that takes place in the endoplasmic reticulum. This second route may supplement this pathway. All membrane-localized enzymes are coloured dark green in the image. First, dihydroxyacetone phosphate (or glycerone phosphate) from glycolysis is used by the cytosolic enzyme glycerol-3-phosphate dehydrogenase [NAD(+)] to synthesize sn-glycerol 3-phosphate. Second, the mitochondrial outer membrane enzyme glycerol-3-phosphate acyltransferase esterifies an acyl-group to the sn-1 position of sn-glycerol 3-phosphate to form 1-acyl-sn-glycerol 3-phosphate (lysophosphatidic acid or LPA). Third, the enzyme 1-acyl-sn-glycerol-3-phosphate acyltransferase converts LPA into phosphatidic acid (PA or 1,2-diacyl-sn-glycerol 3-phosphate) by esterifying an acyl-group to the sn-2 position of the glycerol backbone. PA is then transferred to the inner mitochondrial membrane to continue cardiolipin synthesis. Fourth, magnesium-dependent phosphatidate cytidylyltransferase catalyzes the conversion of PA into CDP-diacylglycerol. Fifth, CDP-diacylglycerol--glycerol-3-phosphate 3-phosphatidyltransferase synthesizes phosphatidylglycerophosphate (PGP). Sixth, phosphatidylglycerophosphatase and protein-tyrosine phosphatase dephosphorylates PGP to form phosphatidylglycerol (PG). Last, cardiolipin synthase catalyzes the synthesis of cardiolipin by transferring a phosphatidyl group from a second CDP-diacylglycerol to PG. It requires a divalent metal cation cofactor.

## References
PMID 15057822, PMID 22673903, PMID 15489334, PMID 15632090